Ubiquinone and other terpenoid-quinone biosynthesis in Clostridium celatum DSM 1785
Subsystem of AGORA 1.03 Clostridium celatum DSM 1785, a genome-scale metabolic model of Clostridium celatum DSM 1785. It holds 5 reactions and 5 genes.

1. S-adenosylmethione:2-demthylmenaquinole methyltransferase (menaquinone 8) (AMMQLT8), EC 2.1.1.163
   2-Demethylmenaquinol 8 + S-Adenosyl-L-methionine -> S-Adenosyl-L-homocysteine + H+ + Menaquinol 8  (cytosol)
   Genes: unknown gene

2. Hydroxybenzoate octaprenyltransferase (HBZOPT), EC 2.5.1.39
   4-hydroxybenzoate + all-trans-Octaprenyl diphosphate -> 3-Octaprenyl-4-hydroxybenzoate + Diphosphate  (cytosol)
   Genes: 545697.3.peg.2983

3. Octaprenyl-hydroxybenzoate decarboxylase (OPHBDC), EC 4.1.1.98
   3-Octaprenyl-4-hydroxybenzoate + H+ -> 2-Octaprenylphenol + CO2  (cytosol)
   Genes: 545697.3.peg.1332 and 545697.3.peg.2982

4. R04987 (NOPHMO)
   2-Octaprenylphenol + H+ + NADPH + O2 -> 2-Octaprenyl-6-hydroxyphenol + H2O + NADP+  (cytosol)
   Genes: g.32222.CDS.2947

5. 2-Octaprenylphenol hydroxylase (OPHHX)
   2-Octaprenylphenol + 0.5 O2 -> 2-Octaprenyl-6-hydroxyphenol  (cytosol)
   Genes: 545697.3.peg.2445